mcadre_results (LewisLabUCSD/iCHO3K): Taurine and hypotaurine metabolism
Organism: Homo sapiens
7 reactions and 5 genes.

reaction | equation | compartment | EC | gene rule | PMID
CYSAMO: Cysteamine oxygenase | Cysteamine + O2 -> 2 H+ + Hypotaurine | cytosol | 1.13.11.19 | - | -
HYPTROX: Hypotaurine oxidase | 2 H+ + 2 Hypotaurine + O2 -> 2 Taurine | cytosol | - | - | -
TAURtcx: taurine transport (sodium symport) (cytosol to peroxisome) | Sodium [cytosol] + Taurine [cytosol] <-> Sodium [peroxisome] + Taurine [peroxisome] | several | - | SLC6A6 | -
CYSO: cysteine oxidase | L-Cysteine + O2 -> 3-Sulfino-L-alanine + 2 H+ | cytosol | 1.13.11.20 | CDO1 | -
3SALACBOXL: 3-Sulfino-L-alanine carboxy-lyase | 3-Sulfino-L-alanine + H+ -> CO2 + Hypotaurine | cytosol | 4.1.1.29 | (CSAD) or (GAD1) or (GAD2) or (GAD1) | -
3SALAOX: cysteinesulfinic acid oxidase | 2 3-Sulfino-L-alanine + 2 H+ + O2 -> 2 L-Cysteate | cytosol | - | - | -
LCYSTCBOXL: 3-Sulfoalanine carboxy-lyase | L-Cysteate + H+ -> CO2 + Taurine | cytosol | 4.1.1.15, 4.1.1.29 | (CSAD) or (GAD1) or (GAD2) or (GAD1) | -